Transport, extracellular in Homo sapiens (part 12 of 22)
Subsystem of matlab (sysbiolux/ISB705MetabolicNetworkModeling), a genome-scale metabolic model of Homo sapiens. It holds 2652 reactions and 291 genes.

1360. Blood Group Intracellular Transport (FUCFUCFUCGALACGLCGAL14ACGLCGALGLUSIDEte)
   (Gal)3 (Glc)1 (GlcNac)2 (LFuc)3 (Cer)1 [extracellular space] <=> (Gal)3 (Glc)1 (GlcNac)2 (LFuc)3 (Cer)1 [cytosol]
   Note: unknown mechanism, however these blood groups need to make it to the extracellular surface of cells NJ

1361. Blood Group Intracellular Transport (FUCFUCGALACGLCGALGLUSIDEte)
   Leb Glycolipid [extracellular space] <=> Leb Glycolipid [cytosol]
   Note: unknown mechanism, however these blood groups need to make it to the extracellular surface of cells NJ

1362. Blood Group Intracellular Transport (FUCGAL14ACGLCGALGLUSIDEte)
   Lacto-N-Fucopentaosyl Iii Ceramide [extracellular space] <=> Lacto-N-Fucopentaosyl Iii Ceramide [cytosol]
   Note: unknown mechanism, however these blood groups need to make it to the extracellular surface of cells NJ

1363. Blood Group Intracellular Transport (FUCGALFUCGALACGLCGALGLUSIDEte)
   (Gal)3 (Glc)1 (GlcNac)1 (LFuc)2 (Cer)1 [extracellular space] <=> (Gal)3 (Glc)1 (GlcNac)1 (LFuc)2 (Cer)1 [cytosol]
   Note: unknown mechanism, however these blood groups need to make it to the extracellular surface of cells NJ

1364. Transport of Fucosyl Galactosylgloboside (FUCGALGBSIDEte)
   Fucosyl Galactosylgloboside [cytosol] <=> Fucosyl Galactosylgloboside [extracellular space]
   Evidence: PMID 8206147
   Note: unknown mechanism for transport - intracellular transport occurs, most details are unknown - see for example Varki glycobiology text or numerous reviews (PMID: 8206147) - extracellular transport is also made available since metabolites can get to outer plasma membrane NJ

1365. Transport of Gal-GlcNac-Gal Globoside (GALACGLCGALGBSIDEte)
   Gal-GlcNac-Gal Globoside [cytosol] <=> Gal-GlcNac-Gal Globoside [extracellular space]
   Evidence: PMID 8206147
   Note: unknown mechanism for transport - intracellular transport occurs, most details are unknown - see for example Varki glycobiology text or numerous reviews (PMID: 8206147) - extracellular transport is also made available since metabolites can get to outer plasma membrane NJ

1366. Blood Group Intracellular Transport (GALFUC12GAL14ACGLCGALGLUSIDEte)
   (Gal)3 (Glc)1 (GlcNac)1 (LFuc)1 (Cer)1 [extracellular space] <=> (Gal)3 (Glc)1 (GlcNac)1 (LFuc)1 (Cer)1 [cytosol]
   Note: unknown mechanism, however these blood groups need to make it to the extracellular surface of cells NJ

1367. Blood Group Intracellular Transport (GALFUCGALACGLCGAL14ACGLCGALGLUSIDEte)
   (Gal)4 (Glc)1 (GlcNac)2 (LFuc)1 (Cer)1 [extracellular space] <=> (Gal)4 (Glc)1 (GlcNac)2 (LFuc)1 (Cer)1 [cytosol]
   Note: unknown mechanism, however these blood groups need to make it to the extracellular surface of cells NJ

1368. Blood Group Intracellular Transport (GALGALFUCFUCGALACGLCGALACGLCGAL14ACGLCGALGLUSIDEte)
   (Gal)6 (Glc)1 (GlcNac)3 (LFuc)2 (Cer)1 [extracellular space] <=> (Gal)6 (Glc)1 (GlcNac)3 (LFuc)2 (Cer)1 [cytosol]
   Note: unknown mechanism, however these blood groups need to make it to the extracellular surface of cells NJ

1369. Transport of Gal-Gal-Gal-Gal-Gal-Glc-Cer (GALGALGALTHCRMte)
   Gal-Gal-Gal-Gal-Gal-Glc-Cer [cytosol] <=> Gal-Gal-Gal-Gal-Gal-Glc-Cer [extracellular space]
   Evidence: PMID 8206147
   Note: unknown mechanism for transport - intracellular transport occurs, most details are unknown - see for example Varki glycobiology text or numerous reviews (PMID: 8206147) - extracellular transport is also made available since metabolites can get to outer plasma membrane NJ

1370. Galactose Transport (Uniport) (GALt1r)
   D-Galactose [extracellular space] <=> D-Galactose [cytosol]
   Genes: SLC2A8 or SLC2A1 or SLC2A3 or SLC2A2 or SLC2A10
   Evidence: PMID 10421229, 10821868, 10860996, 11247674, 11592815, 11882499, 12135767, 12750891, 1701966, 2182619, 3103217, 3170580, 3399500, 3839598, 7926364, 8504756, 9230074, 9770484

1371. Galactose Transport via Sodium Symport (GALt4)
   Sodium [extracellular space] + D-Galactose [extracellular space] <=> Sodium [cytosol] + D-Galactose [cytosol]
   Genes: SLC5A2 or SLC5A9 or SLC5A10
   Evidence: PMID 12748858, 15607332

1372. D-Galactose Transport via Proton Symport (GALt2_2)
   2 H+ [extracellular space] + D-Galactose [extracellular space] <=> 2 H+ [cytosol] + D-Galactose [cytosol]
   Genes: SLC5A1
   Evidence: PMID 11024018, 11034615, 12748858, 2490366, 8063771

1373. Glucosamine Transport (Uniport) (GAMt1r)
   D-Glucosamine [extracellular space] <=> D-Glucosamine [cytosol]
   Genes: SLC2A1 or SLC2A4 or SLC2A2
   Evidence: PMID 11882499, 12135767, 12750891, 1701966, 2182619, 2656669, 3103217, 3399500, 3839598, 7926364, 9770484

1374. Globoside Transport (GBSIDEte)
   Globoside [cytosol] <=> Globoside [extracellular space]
   Note: unknown mechanism for transport - not known if it is energy dependent or not, recycling and IC transport is important to get it to other areas of the cell (e.g. plasma membrane) - The goal of this transporter is to get globoside to the EC plasma membrane NJ

1375. Transport of Gd1Beta (GD1B2te)
   Gd1Beta [cytosol] <=> Gd1Beta [extracellular space]
   Evidence: PMID 8206147
   Note: unknown mechanism for transport - intracellular transport occurs, most details are unknown - see for example Varki glycobiology text or numerous reviews (PMID: 8206147) - extracellular transport is also made available since metabolites can get to outer plasma membrane NJ

1376. Transport of Gd1C (GD1Cte)
   Gd1C [cytosol] <=> Gd1C [extracellular space]
   Evidence: PMID 8206147
   Note: unknown mechanism for transport - intracellular transport occurs, most details are unknown - see for example Varki glycobiology text or numerous reviews (PMID: 8206147) - extracellular transport is also made available since metabolites can get to outer plasma membrane NJ

1377. Glucose Transport via Membrane Vesicle (GLCMter)
   D-Glucose [endoplasmic reticulum] => D-Glucose [extracellular space]
   Evidence: PMID 11882499

1378. Glucose Transport (Uniport) (GLCt1r)
   D-Glucose [extracellular space] <=> D-Glucose [cytosol]
   Genes: SLC2A11 or SLC2A4 or SLC2A9 or SLC2A12 or SLC2A1 or SLC2A6 or SLC2A8 or SLC2A2 or SLC2A7 or SLC2A9 or SLC2A14 or SLC2A3 or SLC2A10
   Evidence: PMID 10421229, 10821868, 10860667, 10860996, 10970791, 11247674, 11583593, 11592815, 11780753, 11832379, 11882499, 12135767, 12483288, 12504846, 12750891, 12914765, 14739288, 15033637, 1701966, 2182619, 2656669, 3103217, 3170580, 3399500, 3839598, 7926364, 8504756, 9230074, 9770484

1379. Transport of D-Glucose  via Proton Symport (GLCt2_2)
   2 H+ [extracellular space] + D-Glucose [extracellular space] <=> 2 H+ [cytosol] + D-Glucose [cytosol]
   Genes: SLC5A1
   Evidence: PMID 11024018, 11034615, 12748858, 2490366, 8063771

1380. Glucose Transport via Sodium Symport (GLCt4)
   Sodium [extracellular space] + D-Glucose [extracellular space] <=> Sodium [cytosol] + D-Glucose [cytosol]
   Genes: SLC5A11 or SLC5A3 or SLC5A2 or SLC5A10 or SLC5A12 or SLC5A9
   Evidence: PMID 11133510, 12436245, 12748858, 1372904, 1415574, 15546855, 7537337, 7789985, 8282810

1381. Transport of D-Glucose from Extracellular Space to Cytosol of Mucosal Cells in Small Intestine (GLCSGLT1le)
   H2O [cytosol] + ATP [cytosol] + 2 Sodium [extracellular space] + D-Glucose [extracellular space] => H+ [cytosol] + ADP [cytosol] + Orthophosphate [cytosol] + 2 Sodium [cytosol] + D-Glucose [cytosol]
   Genes: SLC5A1
   Evidence: PMID 20522896, 14642859, 17468205, 7730974
   Note: SGLT-1 can also transport sugars coupled with H+ instead of Na+, under conditions of decreased extra-cellular ph. However, the affinity for glucose decreases with H+ coupled transport. (PMID: 17468205). The transport system is energized by Na/K ATPase activity (PMID: 7730974, Journal of animal science (2001) volume 79, (E suppl) E59:E72). Reversible transport for SGLT-1 has been suggested in a 6-state model in PMCID: PMC3000923.

1382. HMR_8884
   2 Sodium [extracellular space] + D-Glucose [extracellular space] => 2 Sodium [cytosol] + D-Glucose [cytosol]
   Genes: SLC5A1

1383. Secretion of L-Glycerate (GLYC_St)
   (S)-Glycerate [cytosol] => (S)-Glycerate [extracellular space]
   Evidence: PMID 9604805

1384. Transport of Gp1C Alpha (GP1CALPHAte)
   Gp1C Alpha [cytosol] <=> Gp1C Alpha [extracellular space]
   Evidence: PMID 8206147
   Note: unknown mechanism for transport - intracellular transport occurs, most details are unknown - see for example Varki glycobiology text or numerous reviews (PMID: 8206147) - extracellular transport is also made available since metabolites can get to outer plasma membrane NJ

1385. Transport of Gp1C (GP1Cte)
   Gp1C [cytosol] <=> Gp1C [extracellular space]
   Evidence: PMID 8206147
   Note: unknown mechanism for transport - intracellular transport occurs, most details are unknown - see for example Varki glycobiology text or numerous reviews (PMID: 8206147) - extracellular transport is also made available since metabolites can get to outer plasma membrane NJ

1386. Transport of Gq1Balpha (GQ1BALPHAte)
   Gq1Balpha [cytosol] <=> Gq1Balpha [extracellular space]
   Evidence: PMID 8206147
   Note: unknown mechanism for transport - intracellular transport occurs, most details are unknown - see for example Varki glycobiology text or numerous reviews (PMID: 8206147) - extracellular transport is also made available since metabolites can get to outer plasma membrane NJ

1387. Transport of Gq1B (GQ1Bte)
   Gq1B [cytosol] <=> Gq1B [extracellular space]
   Evidence: PMID 8206147
   Note: unknown mechanism for transport - intracellular transport occurs, most details are unknown - see for example Varki glycobiology text or numerous reviews (PMID: 8206147) - extracellular transport is also made available since metabolites can get to outer plasma membrane NJ

1388. Guanosine Faciliated Transport in Cytosol (GSNt)
   Guanosine [extracellular space] <=> Guanosine [cytosol]
   Genes: SLC29A2 or SLC29A1
   Evidence: PMID 10722669, 12838422

1389. Guanosine Transport in via Proton Symport Reversible (GSNt2r)
   H+ [extracellular space] + Guanosine [extracellular space] <=> H+ [cytosol] + Guanosine [cytosol]
   Genes: SLC28A3

1390. Guanosine Transport in via Sodium Symport (GSNt4)
   Sodium [extracellular space] + Guanosine [extracellular space] => Sodium [cytosol] + Guanosine [cytosol]
   Genes: SLC28A2 or SLC28A3
   Evidence: PMID 12856181

1391. Transport of Gt1A (GT1Ate)
   Gt1A [cytosol] <=> Gt1A [extracellular space]
   Evidence: PMID 8206147
   Note: unknown mechanism for transport - intracellular transport occurs, most details are unknown - see for example Varki glycobiology text or numerous reviews (PMID: 8206147) - extracellular transport is also made available since metabolites can get to outer plasma membrane NJ

1392. Hydrogen Peroxide Transport via Diffusion (H2O2t)
   Hydrogen Peroxide [extracellular space] <=> Hydrogen Peroxide [cytosol]
   Evidence: PMID 2989289

1393. Transport of Xenobiotic (HCOUMARINte)
   Umbelliferone [extracellular space] <=> Umbelliferone [cytosol]
   Note: unknown mechanism, related cyp P450 metabolism reactions NJ

1394. Hydroxylated Estrogen Derivative Transport (HESTRATRIOLte)
   4-Hydroxyestradiol [cytosol] <=> 4-Hydroxyestradiol [extracellular space]
   Note: unknown mechanism, hydroxylated (inactivated) estrogen derivative needs to be exported NJ

1395. Hydroxyphenylacetate Transport via Diffusion (HPACtr)
   4-Hydroxyphenylacetate [cytosol] <=> 4-Hydroxyphenylacetate [extracellular space]
   Evidence: PMID 3753983

1396. Heparan Sulfate Transport, Golgi to Extracellular (HSPGt)
   Heparan Sulfate Proteoglycan [Golgi apparatus] => Heparan Sulfate Proteoglycan [extracellular space]

1397. Transport of Xenobiotic (HTAXOLte)
   6 Alpha Hydroxy Taxol/ 6 Alpha Hydroxy Paclitaxel [extracellular space] <=> 6 Alpha Hydroxy Taxol/ 6 Alpha Hydroxy Paclitaxel [cytosol]
   Note: unknown mechanism, related cyp P450 metabolism reactions NJ

1398. Transport of Inosine (Diffusion) (INSt)
   Inosine [extracellular space] <=> Inosine [cytosol]
   Genes: SLC29A2 or SLC29A1
   Evidence: PMID 10722669, 12838422

1399. Inosine Transport in via Proton Symport, Reversible (INSt2)
   H+ [extracellular space] + Inosine [extracellular space] <=> H+ [cytosol] + Inosine [cytosol]
   Genes: SLC28A3

1400. Transport of Inosine via Sodium Symport (INSt4)
   Sodium [extracellular space] + Inosine [extracellular space] => Sodium [cytosol] + Inosine [cytosol]
   Genes: SLC28A2 or SLC28A3
   Evidence: PMID 12856181

1401. Transport of Inositol via Proton Symport (INSTt2r)
   H+ [extracellular space] + Myo-Inositol [extracellular space] <=> H+ [cytosol] + Myo-Inositol [cytosol]
   Genes: SLC2A13
   Evidence: PMID 11500374, 12750891

1402. Transport of Inositol via Sodium Symport (INSTt4)
   Sodium [extracellular space] + Myo-Inositol [extracellular space] <=> Sodium [cytosol] + Myo-Inositol [cytosol]
   Genes: SLC5A3
   Evidence: PMID 12748858, 1372904, 15546855, 7537337, 7789985

1403. Inositol Transport via Sodium Symport (INSTt4_2)
   2 Sodium [extracellular space] + Myo-Inositol [extracellular space] <=> 2 Sodium [cytosol] + Myo-Inositol [cytosol]
   Genes: SLC5A11
   Evidence: PMID 12039040, 12133831

1404. Keratan Sulfate Ii (Core2) Transport, Golgi to Extracellular (KSII_CORE2t)
   Keratan Sulfate Ii (Core 2-Linked) [Golgi apparatus] => Keratan Sulfate Ii (Core 2-Linked) [extracellular space]

1405. Keratan Sulfate Ii (Core4) Transport, Golgi to Extracellular (KSII_CORE4t)
   Keratan Sulfate Ii (Core 4-Linked) [Golgi apparatus] => Keratan Sulfate Ii (Core 4-Linked) [extracellular space]

1406. Lactose Transport from Golgi to Extracellular (Via Vesicle) (LCTStg)
   Lactose [Golgi apparatus] => Lactose [extracellular space]
   Note: this reaciton is only found in lactating mammary cells NCD

1407. Transport of Xenobiotic (LIMNENte)
   Limonene [extracellular space] <=> Limonene [cytosol]
   Note: unknown mechanism, xenobiotic transport (original and metabolized) NJ

1408. Transport of Lipoate  via Sodium Symport (LIPOti)
   H2O [cytosol] + ATP [cytosol] + Sodium [extracellular space] + Lipoate [extracellular space] => H+ [cytosol] + ADP [cytosol] + Orthophosphate [cytosol] + Sodium [cytosol] + Lipoate [cytosol]
   Genes: SLC5A6
   Evidence: PMID 10329687, 10334869, 12646417, 15561972, 9516450
   Note: _01-25-05 based on Wang et al., JBC, 1999,1 274(21), 14875-14888. IT 03-07-05:replaced IT: now based on  Balamurugan et al, 2005, Am J Physiol Renal Physiol, 288, F823-831,2005

1409. Lysophosphatidylcholine Transport (LPCHOLt)
   1-Acyl-Sn-Glycero-3-Phosphocholine [extracellular space] <=> 1-Acyl-Sn-Glycero-3-Phosphocholine [cytosol]
   Evidence: PMID 9430701

1410. Monoacylglycerol 2 Transport (MAGt)
   Monoacylglycerol 2 [extracellular space] <=> Monoacylglycerol 2 [cytosol]
   Evidence: PMID 10344773

1411. Maltose Transport (Uniport) (MALTt1r)
   Maltose [extracellular space] <=> Maltose [cytosol]
   Genes: SLC2A3
   Evidence: PMID 10421229, 12750891, 3170580, 8504756, 9230074

1412. Mannose Transport (Uniport) (MANt1r)
   D-Mannose [extracellular space] <=> D-Mannose [cytosol]
   Genes: SLC2A1 or SLC2A3 or SLC2A2
   Evidence: PMID 11882499, 12135767, 12750891, 1701966, 2182619, 3103217, 3399500, 3839598, 7926364, 9770484

1413. D-Mannose Transport via Sodium Symport (MANt4)
   Sodium [extracellular space] + D-Mannose [extracellular space] <=> Sodium [cytosol] + D-Mannose [cytosol]
   Genes: SLC5A10 or SLC5A9
   Evidence: PMID 12748858, 15607332

1414. Methanol Diffusion (MEOHt2)
   Methanol [extracellular space] <=> Methanol [cytosol]

1415. 3-Mercaptolactate-Cysteine Disulfide Transport, Extracellular (MERCPLACCYSt)
   3-Mercaptolactate-Cysteine Disulfide [cytosol] => 3-Mercaptolactate-Cysteine Disulfide [extracellular space]
   Evidence: PMID 6945862
   Note: excretion of 3-mercaptolactate-cysteine disulfide (PMID: 6945862)  MM

1416. Methylglyoxal Transport (Cytosol to Extracellular) (MTHGXLt)
   Methylglyoxal [cytosol] => Methylglyoxal [extracellular space]

1417. Uptake of Nicotinic Acid (NACUP)
   Nicotinate [extracellular space] => Nicotinate [cytosol]

1418. Nicotinate Transport by Smct1 (NACSMCTte)
   Sodium [extracellular space] + Nicotinate [extracellular space] <=> Sodium [cytosol] + Nicotinate [cytosol]
   Genes: SLC5A8

1419. Sodium Transport (Uniport) (NAt)
   Sodium [extracellular space] <=> Sodium [cytosol]
   Genes: SLC5A3 or SLC5A1 or SLC5A5
   Evidence: PMID 10893432, 11024018, 11034615, 12679487, 12748858, 1372904, 15546855, 2490366, 7537337, 7789985, 8063771, 8559252, 8806637, 9341168

1420. Sodium/Ammonium Proton Antiporter (NAt5)
   Sodium [cytosol] + Ammonium [extracellular space] <=> Ammonium [cytosol] + Sodium [extracellular space]
   Genes: SLC9A1 or SLC9A3 or SLC9A2
   Evidence: PMID 10444453, 12845533, 2536298, 2581505, 7631746, 8199403, 8595899

1421. Uptake of Nicotinamide Acid (NCAMUP)
   Nicotinamide [extracellular space] => Nicotinamide [cytosol]
   Evidence: PMID 12069599, 1463467
   Note: SAB mechanism copied from nac--not certain

1422. Transport of Ammonium ion via Proton Antiport (NH4t3r)
   Ammonium [cytosol] + H+ [extracellular space] <=> H+ [cytosol] + Ammonium [extracellular space]
   Genes: RHBG or RHAG
   Evidence: PMID 10444453, 11024028, 12920597, 1417776, 14966114, 15284342, 8595899

1423. Transport of Xenobiotic (NIFEDIPINEte)
   Nifedipine [extracellular space] <=> Nifedipine [cytosol]
   Note: unknown mechanism, related cyp P450 metabolism reactions NJ

1424. Transport of Nitric Oxide (Diffusion) (NOt)
   Nitric Oxide [extracellular space] <=> Nitric Oxide [cytosol]
   Note: IT (06-16-04)

1425. Transport of Xenobiotic (NPTHLte)
   Naphthalene [extracellular space] <=> Naphthalene [cytosol]
   Note: unknown mechanism, related cyp P450 metabolism reactions NJ

1426. Transport of Norepinephrine Sulfate  (Diffusion) (NRPPHRSFt)
   Sulfate Derivative Of Norepinephrine [cytosol] => Sulfate Derivative Of Norepinephrine [extracellular space]

1427. Transport of peroxide Anion via Diffusion, Extracellular (O2St)
   Superoxide [cytosol] <=> Superoxide [extracellular space]
   Evidence: PMID 12939409

1428. Transport of 9-O-Acetylated Gd3 (OAGD3te)
   9-O-Acetylated Gd3 [cytosol] <=> 9-O-Acetylated Gd3 [extracellular space]
   Evidence: PMID 8206147
   Note: unknown mechanism for transport - intracellular transport occurs, most details are unknown - see for example Varki glycobiology text or numerous reviews (PMID: 8206147) - extracellular transport is also made available since metabolites can get to outer plasma membrane NJ

1429. Transport of 9-O-Acetylated Gt3 (OAGT3te)
   9-O-Acetylated Gt3 [cytosol] <=> 9-O-Acetylated Gt3 [extracellular space]
   Evidence: PMID 8206147
   Note: unknown mechanism for transport - intracellular transport occurs, most details are unknown - see for example Varki glycobiology text or numerous reviews (PMID: 8206147) - extracellular transport is also made available since metabolites can get to outer plasma membrane NJ

1430. Transport of Xenobiotic (OMEPRAZOLEte)
   Omeprazole [extracellular space] <=> Omeprazole [cytosol]
   Note: unknown mechanism, related cyp P450 metabolism reactions NJ

1431. Transport of Xenobiotic (ONPTHLte)
   Naphthalene Epoxide [extracellular space] <=> Naphthalene Epoxide [cytosol]
   Note: unknown mechanism, related cyp P450 metabolism reactions NJ

1432. Phosphatidylcholine Transporter (PCt)
   H2O [cytosol] + ATP [cytosol] + Phosphatidylcholine [cytosol] => H+ [cytosol] + ADP [cytosol] + Orthophosphate [cytosol] + Phosphatidylcholine [extracellular space]
   Genes: ABCB4 or ABCB4 or ABCB4 or ABCA1
   Evidence: PMID 11826283, 7912658
   Note: for PC secretion into bile NJ

1433. Transport of Xenobiotic (PERILLYLte)
   Perillyl Alcohol [extracellular space] <=> Perillyl Alcohol [cytosol]
   Note: unknown mechanism, xenobiotic transport (original and metabolized) NJ

1434. Pheacgln Extracellular Transport via Diffusion (PHEACGLNt)
   (2S)-4-Carbamoyl-2-(2-Phenylacetamido)Butanoate [cytosol] <=> (2S)-4-Carbamoyl-2-(2-Phenylacetamido)Butanoate [extracellular space]
   Evidence: PMID 14681857

1435. Fatty Acid Transport via Diffusion (PHYTt)
   Phytanate [extracellular space] <=> Phytanate [cytosol]

1436. Progesterone Transport (PRGSTRNt)
   Progesterone [extracellular space] <=> Progesterone [cytosol]

1437. Ribitol Transport via Passive Diffusion (RBTt)
   D-Ribitol [cytosol] => D-Ribitol [extracellular space]
   Evidence: PMID 15234337

1438. Fatty Acid Retinol Efflux (RETFAt)
   Fatty Acid Retinol [cytosol] => Fatty Acid Retinol [extracellular space]
   Evidence: PMID 1503811

1439. Fatty Acid Retinol Efflux (9-Cis) (RETFAt1)
   Fatty Acid 9-Cis-Retinol [cytosol] => Fatty Acid 9-Cis-Retinol [extracellular space]
   Evidence: PMID 1503811

1440. Fatty Acid Retinol Efflux (11-Cis) (RETFAt2)
   Fatty Acid 11-Cis-Retinol [cytosol] => Fatty Acid 11-Cis-Retinol [extracellular space]
   Evidence: PMID 1503811

1441. Retinoyl Glucuronide Efflux (RETNGLCt)
   Retinoyl Glucuronide [cytosol] => Retinoyl Glucuronide [extracellular space]
   Evidence: PMID 1503811

1442. Ribose Transport via Diffusion (RIBt)
   D-Ribose [extracellular space] <=> D-Ribose [cytosol]
   Evidence: PMID 15234337

1443. Ribose Transport in via Proton Symporter (RIBt2)
   H+ [extracellular space] + D-Ribose [extracellular space] => H+ [cytosol] + D-Ribose [cytosol]
   Evidence: PMID 15234337

1444. Rtotal2 Transport (RTOTAL2t)
   R Total 2 Position [extracellular space] <=> R Total 2 Position [cytosol]
   Evidence: PMID 14598172

1445. Transport of Sarcosine (SARCStex)
   Sarcosine [extracellular space] => Sarcosine [cytosol]
   Evidence: PMID 5096515

1446. Sphingosylphosphorylcholine Transport (Diffusion) (SPC_HSt)
   Sphingosylphosphorylcholine [cytosol] <=> Sphingosylphosphorylcholine [extracellular space]
   Evidence: PMID 12069827

1447. Transport of (2S,3R)-2-Azaniumyl-3-Hydroxyoctadecyl Phosphate (SPH1Pte)
   (2S,3R)-2-Azaniumyl-3-Hydroxyoctadecyl Phosphate [cytosol] <=> (2S,3R)-2-Azaniumyl-3-Hydroxyoctadecyl Phosphate [extracellular space]
   Evidence: PMID 15585321
   Note: unknown mechanism for transport, may be vesicular/caveolar/other ... intracellular transport and extracellular export mechanisms must exist - see for example: PMID: 15585321 NJ

1448. Sphingosine-1-Phosphate Transport (SPHS1Pte)
   Sphingosine 1-Phosphate [cytosol] <=> Sphingosine 1-Phosphate [extracellular space]
   Evidence: PMID 10751414
   Note: unknown mechanism, however sphs1p is known to have intracellular and extracellular activity and signal transduction functions (PMID: 10751414). NJ

1449. Succinate Transport via Sodium Symport (SUCCt4_2)
   2 Sodium [extracellular space] + Succinate [extracellular space] <=> 2 Sodium [cytosol] + Succinate [cytosol]
   Genes: SLC13A2
   Evidence: PMID 8946005, 8967342

1450. D-Tagatose Uptake via Diffusion (TAGAT_Dt)
   D-Tagatose [extracellular space] => D-Tagatose [cytosol]

1451. Triacylglycerol Transport (TAGt)
   Triglyceride [extracellular space] <=> Triglyceride [cytosol]

1452. Transport of Xenobiotic (TAXOLte)
   Paclitaxel [extracellular space] <=> Paclitaxel [cytosol]
   Note: unknown mechanism, related cyp P450 metabolism reactions NJ

1453. Thiocyanate Transport via Diffusion (Cytosol to Extracellular) (TCYNTt)
   Thiocyanate [cytosol] => Thiocyanate [extracellular space]
   Evidence: PMID 6351723
   Note: thiocyanate is found excreted in urine (PMID: 6351723)  MM

1454. Tetrahydrofolate Transport via Anion Antiport (THFt2)
   H2O [cytosol] + 5,6,7,8-Tetrahydrofolate [extracellular space] <=> H2O [extracellular space] + 5,6,7,8-Tetrahydrofolate [cytosol]
   Genes: SLC19A1 or SLC19A1
   Evidence: PMID 11375437, 14770311

1455. Thymidine Transport in via Sodium Symport (THMDt4)
   Sodium [extracellular space] + Thymidine [extracellular space] => Sodium [cytosol] + Thymidine [cytosol]
   Genes: SLC28A1 or SLC28A1 or SLC28A3
   Evidence: PMID 12856181

1456. Thymidine Transport in via Proton Symport Reversible (THMDt2r)
   H+ [extracellular space] + Thymidine [extracellular space] <=> H+ [cytosol] + Thymidine [cytosol]
   Genes: SLC28A3

1457. Thiamine Monophosphate Transport in via Anion Antiport (THMMPt4)
   H2O [cytosol] + Thiamin Monophosphate [extracellular space] <=> H2O [extracellular space] + Thiamin Monophosphate [cytosol]
   Genes: SLC19A1 or SLC19A1
   Evidence: PMID 10542220, 14770311

1458. Thiamine Monophosphate Transport (Passive - Red Blood Cell) (THMMPtrbc)
   Thiamin Monophosphate [extracellular space] <=> Thiamin Monophosphate [cytosol]
   Evidence: PMID 21749716
   Note: taken from RBC model

1459. Thiamine Triphosphate Transport in via Anion Antiport (THMTPt)
   3 H2O [extracellular space] + Thiamine-Triphosphate [cytosol] => 3 H2O [cytosol] + Thiamine-Triphosphate [extracellular space]
   Genes: SLC19A1 or SLC19A1
   Evidence: PMID 10542220, 14770311

1460. Thymd Transport (THYMDt1)
   Thymidine [extracellular space] => Thymidine [cytosol]
   Genes: SLC29A2 or SLC29A1
   Evidence: PMID 10722669, 12838422, 9693094

1461. Thymine Reversible Transport via Faciliated Diffusion (THYMt)
   Thymine [extracellular space] <=> Thymine [cytosol]
   Genes: SLC29A2
   Evidence: PMID 12006583, 12838422

1462. Transport of Xenobiotic (TOLBUTAMIDEte)
   Tolbutamide [extracellular space] <=> Tolbutamide [cytosol]
   Note: unknown mechanism, related cyp P450 metabolism reactions NJ

1463. Triiodothyronine Sulfate Transport (Diffusion) (TRIODTHYSUFt)
   Triiodothyronine Sulfate [cytosol] => Triiodothyronine Sulfate [extracellular space]
   Note: SAB excretion

1464. Glucuronidated Compound Transport (TSTSTERONEGLCte), EC 1.8.1.9
   H2O [cytosol] + ATP [cytosol] + Testosterone 3-Glucosiduronic Acid [cytosol] => H+ [cytosol] + ADP [cytosol] + Orthophosphate [cytosol] + Testosterone 3-Glucosiduronic Acid [extracellular space]
   Genes: ABCC1
   Note: for MDR transport NJ

1465. Sulfonated Testosterone Transport (TSTSTERONESte)
   Testosterone Sulfate [cytosol] <=> Testosterone Sulfate [extracellular space]
   Note: unknown mechanism - presumed excretion of sulfonated testosterone NJ

1466. Testosterone Transport (TSTSTERONEt)
   Testosterone [extracellular space] <=> Testosterone [cytosol]
   Evidence: PMID 1588921, 16399349

1467. Thromboxane A2 Transport (TXA2te)
   Thromboxane A2 [extracellular space] <=> Thromboxane A2 [cytosol]
   Note: unknown mechanism for transport - known to be secreted from cells - unknown mechanism or pathway, TXA2tc -> TXA2te to get to EC space NJ

1468. Tyramine O-Sulfate Transport (Diffusion) (TYMSFt)
   Tyramine O-Sulfate [cytosol] => Tyramine O-Sulfate [extracellular space]
   Note: SAB excretion of tyramine sulfate

1469. Uracil Transport via Faciliated Diffusion (URAt)
   Uracil [extracellular space] <=> Uracil [cytosol]
   Genes: SLC29A2
   Evidence: PMID 12006583, 12838422

1470. Urea, Water Symport (UREAt5)
   H2O [extracellular space] + Urea [extracellular space] <=> H2O [cytosol] + Urea [cytosol]
   Genes: SLC5A1
   Evidence: PMID 11024018, 11034615, 12748858, 2490366, 8063771

1471. Urea Transport via Facilitate Diffusion (UREAt)
   Urea [extracellular space] <=> Urea [cytosol]
   Genes: SLC5A1 or SLC14A1 or SLC5A5 or SLC14A2
   Evidence: PMID 10893432, 11024018, 11034615, 12679487, 12748858, 12856182, 2490366, 8063771, 8559252, 8806637, 9341168

1472. Uridine Faciliated Transport in Cytosol (URIt)
   Uridine [extracellular space] <=> Uridine [cytosol]
   Genes: SLC29A2 or SLC29A1
   Evidence: PMID 10722669, 12838422

1473. Uridine Transport in via Proton Symport Reversible (URIt2r)
   H+ [extracellular space] + Uridine [extracellular space] <=> H+ [cytosol] + Uridine [cytosol]
   Genes: SLC28A3

1474. Uridine Transport in via Sodium Symport (URIt4)
   Sodium [extracellular space] + Uridine [extracellular space] => Sodium [cytosol] + Uridine [cytosol]
   Genes: SLC28A1 or SLC28A1 or SLC28A3 or SLC28A2
   Evidence: PMID 12856181

1475. Vitamin D3 Release (VITD3t)
   Calciol [cytosol] => Calciol [extracellular space]
   Note: I am not sure how vitamin D3 is released from Skin cells based on Vitamins, G.F.M. Ball,2004, Blackwell publishing, 1st ed (book) pg.193 IT

1476. Transport of Xenobiotic (WHDDCAte)
   Omega Hydroxy Dodecanoate (N-C12:0) [extracellular space] <=> Omega Hydroxy Dodecanoate (N-C12:0) [cytosol]
   Note: unknown mechanism, related cyp P450 metabolism reactions NJ

1477. Transport of Xenobiotic (WHHDCAte)
   Omega Hydroxy Hexadecanoate (N-C16:0) [extracellular space] <=> Omega Hydroxy Hexadecanoate (N-C16:0) [cytosol]
   Note: unknown mechanism, related cyp P450 metabolism reactions NJ

1478. Omega Hydroxy Testosterone Transport (WHTSTSTERONEte)
   W Hydroxy Testosterone [cytosol] <=> W Hydroxy Testosterone [extracellular space]
   Note: details of metabolism, etc are unknown - allwoed to be exported presently - unknown mechanism NJ

1479. Transport of Xenobiotic (WHTTDCAte)
   Omega Hydroxy Tetradecanoate (N-C14:0) [extracellular space] <=> Omega Hydroxy Tetradecanoate (N-C14:0) [cytosol]
   Note: unknown mechanism, related cyp P450 metabolism reactions NJ

1480. Cholesterol Ester Transporter (XOLEST2te)
   Cholesterol Ester [extracellular space] <=> Cholesterol Ester [cytosol]
   Evidence: PMID 12840657

1481. Cholesterol Ester Transporter (XOLESTte)
   Cholesterol Ester [extracellular space] <=> Cholesterol Ester [cytosol]
   Evidence: PMID 12840657

1482. 24 Trihydroxy Cholesterol Transport (XOLTRI24te)
   (24S)-7Alpha,24-Dihydroxycholesterol [cytosol] <=> (24S)-7Alpha,24-Dihydroxycholesterol [extracellular space]
   Note: unknown mechanism NJ

1483. 25 Trihydroxy Cholesterol Transport (XOLTRI25te)
   7Alpha,25-Dihydroxycholesterol [cytosol] <=> 7Alpha,25-Dihydroxycholesterol [extracellular space]
   Note: unknown mechanism NJ

1484. 27 Trihydroxy Cholesterol Transport (XOLTRI27te)
   7Alpha,27-Dihydroxycholesterol [cytosol] <=> 7Alpha,27-Dihydroxycholesterol [extracellular space]
   Note: unknown mechanism NJ

1485. Xylitol Transport via Passive Diffusion (XYLTt)
   Xylitol [extracellular space] <=> Xylitol [cytosol]
   Evidence: PMID 6821187

1486. Gamma-Tocopherol (Vit. E) Transport (YVITEt)
   (+)-Gama-Tocopherol [extracellular space] => (+)-Gama-Tocopherol [cytosol]

1487. ATP-Binding Cassette (ABC) Tcdb:3.A.1.208.9 (r0813), EC 1.14.13.70
   H2O [endoplasmic reticulum] + ATP [endoplasmic reticulum] + Bis(Beta-Glucosyluronate)Bilirubin [endoplasmic reticulum] => ADP [endoplasmic reticulum] + Bis(Beta-Glucosyluronate)Bilirubin [extracellular space] + H+ [endoplasmic reticulum] + Orthophosphate [endoplasmic reticulum]
   Genes: ABCC3
   Evidence: PMID 16847695, 16983557

1488. Facilitated Diffusion (r0870)
   FAD [extracellular space] <=> FAD [cytosol]
   Evidence: PMID 14977409, 17466261

1489. Diffusion (r0871)
   Pyridoxal 5-Phosphate [extracellular space] <=> Pyridoxal 5-Phosphate [cytosol]
   Evidence: PMID 14977409

1490. Facilitated Diffusion (r0892)
   Uridine-5'-TrIphosphate [cytosol] <=> Uridine-5'-TrIphosphate [extracellular space]
   Evidence: PMID 179827, 9305892

1491. ATP-Binding Cassette (ABC) Tcdb:3.A.1.204.5 (r0924)
   H2O [endoplasmic reticulum] + ATP [endoplasmic reticulum] + Cholesterol [endoplasmic reticulum] => ADP [endoplasmic reticulum] + H+ [endoplasmic reticulum] + Orthophosphate [endoplasmic reticulum] + Cholesterol [extracellular space]
   Genes: ABCG5 and ABCG8
   Evidence: PMID 15209530

1492. Vesicular Transport (r1050)
   Cholesterol [extracellular space] <=> Cholesterol [cytosol]
   Evidence: PMID 10772724, 12856181

1493. Cholesterol Efflux (ATP Depedent) (CHSTEROLt)
   H2O [cytosol] + ATP [cytosol] + Cholesterol [cytosol] => H+ [cytosol] + ADP [cytosol] + Orthophosphate [cytosol] + Cholesterol [extracellular space]
   Genes: ABCA1 or (ABCG5 and ABCG8)
   Evidence: PMID 10655069, 12600718

1494. Free Diffusion (r0940)
   Hydrosulfide [cytosol] <=> Hydrosulfide [extracellular space]
   Evidence: PMID 11023036, 12739169, 12856180, 12883891, 1554704, 18021224, 4553030, 793184, 8725559, 8781017

1495. Active Transport (r0944)
   Spermidine [cytosol] <=> Spermidine [extracellular space]
   Evidence: PMID 1526979

1496. Resistance-Nodulation-Cell Division (Rnd) Tcdb:2.A.65.1.1 (r0961)
   Sodium [extracellular space] + Bilirubin [extracellular space] => Sodium [cytosol] + Bilirubin [cytosol]
   Genes: CP
   Evidence: PMID 11023036, 1554704, 18021224, 4553030, 8725559

1497. Vesicular Transport (r1017)
   H2O [peroxisome] + ATP [peroxisome] + Taurocholic acid [peroxisome] => H+ [peroxisome] + ADP [peroxisome] + Orthophosphate [peroxisome] + Taurocholic acid [extracellular space]
   Evidence: PMID 12663868, 14716480, 15209530, 15297262, 1599411, 17416343, 9068608

1498. Taurocholate Transport via Sodium Symport (TCHOLAt2)
   2 Sodium [extracellular space] + Taurocholic acid [extracellular space] => 2 Sodium [cytosol] + Taurocholic acid [cytosol]
   Genes: SLC10A1 or SLC10A2
   Evidence: PMID 12851823, 7592981, 8132774, 9109432
   Note: electrogenic uptake NJ

1499. Bile Acid Intracellular Transport (TCHOLAte)
   Taurocholic acid [extracellular space] <=> Taurocholic acid [cytosol]
   Note: unknown mechanism, however bile acids need to be secreted out of the cell NJ

1500. ABC Bile Acid Transporter (TCHOLAt3)
   H2O [cytosol] + ATP [cytosol] + Taurocholic acid [cytosol] => H+ [cytosol] + ADP [cytosol] + Orthophosphate [cytosol] + Taurocholic acid [extracellular space]
   Genes: ABCC3 or ABCB11 or ABCC3 or ABCC3 or ABCC11
   Evidence: PMID 9738950, 9806540, 9813153
   Note: for bile acid secretion into bile NJ

1501. Na (+)Bile Acid Symporter Active Transport (r1015)
   Sodium [extracellular space] + Taurocholic acid [extracellular space] => Sodium [cytosol] + Taurocholic acid [cytosol]
   Genes: SLC10A1
   Evidence: PMID 6469982

1502. Bile Acid Transport by ABCa8 (TCHOLABCtc)
   H2O [cytosol] + ATP [cytosol] + Taurocholic acid [extracellular space] => H+ [cytosol] + ADP [cytosol] + Orthophosphate [cytosol] + Taurocholic acid [cytosol]
   Genes: ABCA8

1503. Vesicular Transport (r1029)
   H2O [peroxisome] + ATP [peroxisome] + Taurochenodeoxycholate [peroxisome] => H+ [peroxisome] + ADP [peroxisome] + Orthophosphate [peroxisome] + Taurochenodeoxycholate [extracellular space]
   Evidence: PMID 15297262, 17416343

1504. Transport Reaction (r1030)
   Xanthurenic Acid [cytosol] <=> Xanthurenic Acid [extracellular space]
   Evidence: PMID 18124509, 6027578

1505. Concentrative Nucleoside Transporter (Cnt) Tcdb:2.A.41.2.3 (r1043)
   Sodium [extracellular space] + 2-Deoxyadenosine [extracellular space] => Sodium [cytosol] + 2-Deoxyadenosine [cytosol]
   Genes: SLC28A1 or SLC28A3
   Evidence: PMID 10772724, 12856181

1506. Concentrative Nucleoside Transporter (Cnt) Tcdb:2.A.41.2.3 (r1044)
   Sodium [extracellular space] + Deoxycytidine [extracellular space] => Sodium [cytosol] + Deoxycytidine [cytosol]
   Genes: SLC28A1 or SLC28A3
   Evidence: PMID 10772724, 12856181

1507. Concentrative Nucleoside Transporter (Cnt) Tcdb:2.A.41.2.4 (r1045)
   Sodium [extracellular space] + Deoxyguanosine [extracellular space] => Sodium [cytosol] + Deoxyguanosine [cytosol]
   Genes: SLC28A2 or SLC28A3
   Evidence: PMID 10772724, 12856181

1508. Tcdb:2.A.47.1.9 Tcdb:2.A.29.7.2 (r1090)
   Sodium [extracellular space] + Citrate [extracellular space] => Sodium [cytosol] + Citrate [cytosol]
   Genes: SLC25A1 or SLC13A5
   Evidence: PMID 10049700, 10574970, 11389679, 11557028, 11564694, 12824232, 12930836, 14574404, 16288981, 911815

1509. ATP Exporter (ATP-E) Tcdb:9.A.6.1.1 (r1116)
   ATP [cytosol] <=> ATP [extracellular space]
   Evidence: PMID 10913128, 11147574, 11557556, 12269403, 14613890, 15210701, 15958381, 17124168, 179827, 18697206, 3031070, 3244197, 9305892

1510. Free Diffusion (r1421)
   Formaldehyde [extracellular space] <=> Formaldehyde [cytosol]
   Evidence: PMID 10938543, 11493685, 12713833, 12747791, 14640555, 17259996, 17504134, 17826101, 7011879, 7672338

1511. Facilitated Diffusion (r1423)
   Orthophosphate [cytosol] => Orthophosphate [extracellular space]
   Evidence: PMID 10938543, 11493685, 12713833, 12747791, 14640555, 17259996, 17504134, 17826101, 7011879, 7672338

1512. Utilized Transport (r1493)
   Reduced Glutathione [cytosol] => Reduced Glutathione [extracellular space]
   Evidence: PMID 15845416

1513. Glycoside-Pentoside-Hexuronide (Gph):Cation Symporter Tcdb:2.A.28.1.1 (r1499)
   2 Sodium [extracellular space] + Taurolithocholate [extracellular space] => 2 Sodium [cytosol] + Taurolithocholate [cytosol]
   Genes: SLC10A1
   Evidence: PMID 11076396, 11819755, 17404808, 6384004

1514. Glycoside-Pentoside-Hexuronide (Gph):Cation Symporter Tcdb:2.A.28.1.1 (r1500)
   2 Sodium [extracellular space] + Glycolithocholate [extracellular space] => 2 Sodium [cytosol] + Glycolithocholate [cytosol]
   Genes: SLC10A1
   Evidence: PMID 11076396, 11819755, 17404808, 6384004

1515. Glycoside-Pentoside-Hexuronide (Gph):Cation Symporter Tcdb:2.A.28.1.1 (r1501)
   2 Sodium [extracellular space] + Tauroursodeoxycholate [extracellular space] => 2 Sodium [cytosol] + Tauroursodeoxycholate [cytosol]
   Genes: SLC10A1
   Evidence: PMID 11076396, 11819755, 17404808, 6384004

1516. Glycoside-Pentoside-Hexuronide (Gph):Cation Symporter Tcdb:2.A.28.1.1 (r1502)
   2 Sodium [extracellular space] + Glycoursodeoxycholate [extracellular space] => 2 Sodium [cytosol] + Glycoursodeoxycholate [cytosol]
   Genes: SLC10A1
   Evidence: PMID 11076396, 11819755, 17404808, 6384004

1517. Utilized Transport (r1512)
   Bilirubin [extracellular space] => Bilirubin [cytosol]
   Evidence: PMID 11023036, 12739169, 12856180, 12883891, 1554704, 18021224, 4553030, 793184, 8725559, 8781017

1518. ATP-Binding Cassette (ABC) Tcdb:3.A.1.211.1 (r1527), EC 1.3.1.27
   H2O [cytosol] + ATP [cytosol] + Decanoate (N-C10:0) [cytosol] => H+ [cytosol] + ADP [cytosol] + Orthophosphate [cytosol] + Decanoate (N-C10:0) [extracellular space]
   Genes: ABCA1
   Evidence: PMID 16858612